Tryptophan metabolism in Clostridium botulinum B1 str Okra
Subsystem of AGORA2 Clostridium botulinum B1 str Okra, a genome-scale metabolic model of Clostridium botulinum B1 str Okra, version 2.01. It holds 13 reactions and 16 genes.

1. 3-Hydroxykynurenamine Decarboxy-Lyase, EC 1.1.1.59
   3-hydroxy-L-kynurenine + proton → 3-Hydroxykynurenamine + Carbon dioxide  (cytosol)
   Genes: WP_012343074.1

2. 5-Hydroxyindoleacetaldehyde:Oxygen Oxidoreductase, EC 1.2.3.1
   (5-hydroxyindol-3-yl)acetaldehyde + Water + O2 → 5-Hydroxyindoleacetate + Hydrogen peroxide + proton  (cytosol)
   Genes: WP_003405496.1 or WP_003399104.1

3. Acetyl Coenzyme A C-Acetyltransferase, EC 2.3.1.9
   2 Acetyl-CoA ⇌ Acetoacetyl-CoA + Coenzyme A  (cytosol)
   Genes: CLD_RS16275 or WP_003357329.1

4. 2-Aminomuconate Reductase, EC 1.5.1.-
   2-aminomuconate(2-) + Water + proton + Nicotinamide adenine dinucleotide phosphate - reduced → 2-oxoadipate(2-) + Nicotinamide adenine dinucleotide phosphate + Ammonium  (cytosol)
   Genes: WP_003406051.1

5. 5-(2-Formylethyl)-4,6-dihydroxypicolinate: NADP+ Oxidoreductase
   5-(beta-Formylethyl)-4,6-dihydroxypicolinate + Water + Nicotinamide adenine dinucleotide phosphate ⇌ 5-(beta-Carboxyethyl)-4,6-dihydroxypicolinate + 2 proton + Nicotinamide adenine dinucleotide phosphate - reduced  (cytosol)
   Genes: CLD_RS16010 or WP_003357473.1

6. 5-(2-Formylethyl)-4,6-dihydroxypicolinate: NAD+ Oxidoreductase
   5-(beta-Formylethyl)-4,6-dihydroxypicolinate + Water + Nicotinamide adenine dinucleotide ⇌ 5-(beta-Carboxyethyl)-4,6-dihydroxypicolinate + 2 proton + Nicotinamide adenine dinucleotide - reduced  (cytosol)
   Genes: CLD_RS16010 or WP_003357473.1

7. 3-Hydroxyanthranilate carboxylyase
   3-hydroxyanthranilate ⇌ 2-Aminophenol + Carbon dioxide  (cytosol)
   Genes: WP_012343074.1

8. 3-Hydroxy-L-glutamate 1-carboxy-lyase
   3-Hydroxy-L-glutamate + proton ⇌ 4-Amino-3-hydroxybutanoate + Carbon dioxide  (cytosol)
   Genes: CLD_RS04555 or WP_003399307.1

9. Catalase, EC 1.11.1.6
   2 3-hydroxyanthranilate + 4 O2 → Cinnavalininate + 2 Hydrogen peroxide + 4 proton + 2 superoxide  (cytosol)
   Genes: CLD_RS14430 or WP_015957548.1

10. (1S,2R)-1-C-(indol-3-yl)glycerol 3-phosphate, EC 4.2.1.20
   C-(3-Indolyl)-glycerol 3-phosphate ⇌ Glyceraldehyde 3-phosphate + Indole  (cytosol)
   Genes: WP_012291504.1 or CLD_RS04905

11. tryptophan synthase (indole), EC 4.2.1.122, 4.2.1.20
   Indole + L-serine → Water + L-tryptophan  (cytosol)
   Genes: WP_012291504.1 or CLD_RS04905

12. L-Tryptophan Decarboxy-Lyase, EC 4.1.1.28
   proton + L-tryptophan → Carbon dioxide + Tryptamine  (cytosol)
   Genes: CLD_RS01430

13. Tryptophan 2-monooxygenase, EC 1.13.12.3
   O2 + L-tryptophan → Carbon dioxide + Water + Indole-3-acetamide  (cytosol)
   Genes: CLD_RS06245

Genes: WP_012343074.1, WP_003405496.1, WP_003399104.1, CLD_RS16275, WP_003357329.1, WP_003406051.1, CLD_RS16010, WP_003357473.1, CLD_RS04555, WP_003399307.1, CLD_RS14430, WP_015957548.1, CLD_RS01430, CLD_RS06245, WP_012291504.1, CLD_RS04905